# Cardiolipin Biosynthesis CL(18:2(9Z,11Z)/18:2(9Z,11Z)/16:0/18:1(9Z)) (SMP0216520)

Organism: Homo sapiens
Category: Metabolite Pathway / Metabolic

## Summary
Cardiolipin (CL) is an important component of the inner mitochondrial membrane where it constitutes about 20% of the total lipid composition. It is essential for the optimal function of numerous enzymes that are involved in mitochondrial energy metabolism (Wikipedia). Cardiolipin biosynthesis occurs mainly in the mitochondria, but there also exists an alternative synthesis route for CDP-diacylglycerol that takes place in the endoplasmic reticulum. This second route may supplement this pathway. All membrane-localized enzymes are coloured dark green in the image. First, dihydroxyacetone phosphate (or glycerone phosphate) from glycolysis is used by the cytosolic enzyme glycerol-3-phosphate dehydrogenase [NAD(+)] to synthesize sn-glycerol 3-phosphate. Second, the mitochondrial outer membrane enzyme glycerol-3-phosphate acyltransferase esterifies an acyl-group to the sn-1 position of sn-glycerol 3-phosphate to form 1-acyl-sn-glycerol 3-phosphate (lysophosphatidic acid or LPA). Third, the enzyme 1-acyl-sn-glycerol-3-phosphate acyltransferase converts LPA into phosphatidic acid (PA or 1,2-diacyl-sn-glycerol 3-phosphate) by esterifying an acyl-group to the sn-2 position of the glycerol backbone. PA is then transferred to the inner mitochondrial membrane to continue cardiolipin synthesis. Fourth, magnesium-dependent phosphatidate cytidylyltransferase catalyzes the conversion of PA into CDP-diacylglycerol. Fifth, CDP-diacylglycerol--glycerol-3-phosphate 3-phosphatidyltransferase synthesizes phosphatidylglycerophosphate (PGP). Sixth, phosphatidylglycerophosphatase and protein-tyrosine phosphatase dephosphorylates PGP to form phosphatidylglycerol (PG). Last, cardiolipin synthase catalyzes the synthesis of cardiolipin by transferring a phosphatidyl group from a second CDP-diacylglycerol to PG. It requires a divalent metal cation cofactor.

## Reactions among these elements
1. Dihydroxyacetone phosphate + NADH => Glycerol 3-phosphate + NAD; enzyme: Glycerol-3-phosphate dehydrogenase [NAD(+)], cytoplasmic (GPD1)

## Proteins
Glycerol-3-phosphate dehydrogenase [NAD(+)], cytoplasmic (GPD1, P21695); 1-Acyl-sn-glycerol-3-phosphate acyltransferase epsilon (AGPAT5, Q9NUQ2); Phosphatidate cytidylyltransferase 2 (CDS2, O95674); CDP-diacylglycerol--glycerol-3-phosphate 3-phosphatidyltransferase, mitochondrial (PGS1, Q32NB8); Phosphatidylglycerophosphatase and protein-tyrosine phosphatase 1 (PTPMT1, Q8WUK0); Cardiolipin synthase (CRLS1, Q9UJA2); Glycerol-3-phosphate acyltransferase

## Genes in the diagram
GPAM

## Metabolites
(9Z,11Z)-Octadecadienoyl-CoA; CDP-DG(16:0/18:1(9Z)); CDP-DG(18:2(9Z,11Z)/18:2(9Z,11Z)); Coenzyme A; Cytidine monophosphate; Cytidine triphosphate; Dihydroxyacetone phosphate; Glycerol 3-phosphate; Hydrogen Ion; NAD; NADH; PG(16:0/16:0); Phosphate; Pyrophosphate; Water

## References
PMID 16678169, PMID 21173190, PMID 22409430, PMID 16460752, PMID 24549054, PMID 7772607, PMID 14702039, PMID 17974005